Serine Biosynthesis in Methylobacillus flagellatus KT
Subsystem of Methylobacillus flagellatus KT SEED model (ModelSEED/ProjectNotebooks), a genome-scale metabolic model of Methylobacillus flagellatus KT. It holds 3 reactions and 4 genes.

reaction | equation | compartment | EC | gene rule | PMID
3-Phospho-D-glycerate:NAD+ 2-oxidoreductase | NAD + 3-Phosphoglycerate <-> NADH + H+ + 3-Phosphonooxypyruvate | cytosol | 1.1.1.95 | peg.728 | -
3-Phosphoserine:2-oxoglutarate aminotransferase | 2-Oxoglutarate + phosphoserine <-> L-Glutamate + 3-Phosphonooxypyruvate | cytosol | 2.6.1.52 | peg.1711 | -
L-O-Phosphoserine phosphohydrolase | H2O + phosphoserine -> Phosphate + L-Serine + H+ | cytosol | 3.1.3.3 | peg.1919 or peg.516 | -